A KEGG organism pathway
Organism: Methylobacterium sp. DM1 (Prokaryotes > Bacteria > Alphaproteobacteria > Methylobacterium)
Genes are placed on KEGG's reference pathway by orthology. The organism may not use every step.
Only part of this genome's gene assignments is listed here. (part 1 of 3)

Reaction sequence 1:
1) Pyruvate <=> (S)-2-Acetolactate. (S)-2-Acetolactate + CO2 <=> 2 Pyruvate (R00226, EC 2.2.1.6). Catalysed by acetolactate synthase I/II/III large subunit: C0214_26580; acetolactate synthase I/III small subunit: C0214_26590.
2) (S)-2-Acetolactate <=> 3-Hydroxy-3-methyl-2-oxobutanoic acid (R05071, EC 1.1.1.86). Catalysed by ketol-acid reductoisomerase: C0214_01255.
3) 3-Hydroxy-3-methyl-2-oxobutanoic acid <=> (R)-2,3-Dihydroxy-3-methylbutanoate. (R)-2,3-Dihydroxy-3-methylbutanoate + NADP+ <=> 3-Hydroxy-3-methyl-2-oxobutanoic acid + NADPH + H+ (R04440, EC 1.1.1.86). Catalysed by ketol-acid reductoisomerase: C0214_01255.
  Alternative to steps 2-3: (S)-2-Acetolactate => (R)-2,3-Dihydroxy-3-methylbutanoate. (R)-2,3-Dihydroxy-3-methylbutanoate + NADP+ <=> (S)-2-Acetolactate + NADPH + H+ (R04439, EC 1.1.1.86). Catalysed by ketol-acid reductoisomerase: C0214_01255.
4) (R)-2,3-Dihydroxy-3-methylbutanoate <=> 3-Methyl-2-oxobutanoic acid. (R)-2,3-Dihydroxy-3-methylbutanoate <=> 3-Methyl-2-oxobutanoic acid + H2O (R04441, EC 4.2.1.9). Catalysed by dihydroxy-acid dehydratase: ilvD (C0214_11150), C0214_15030.
5) 3-Methyl-2-oxobutanoic acid <=> L-Valine. L-Valine + 2-Oxoglutarate <=> 3-Methyl-2-oxobutanoic acid + L-Glutamate (R01214, EC 2.6.1.42). Catalysed by branched-chain amino acid aminotransferase: C0214_14495, C0214_21540.
6) New starting compound: 2-Oxobutanoate <=> (S)-2-Aceto-2-hydroxybutanoate. Pyruvate + 2-Oxobutanoate <=> (S)-2-Aceto-2-hydroxybutanoate + CO2 (R08648, EC 2.2.1.6). Catalysed by acetolactate synthase I/II/III large subunit: C0214_26580; acetolactate synthase I/III small subunit: C0214_26590.
7) (S)-2-Aceto-2-hydroxybutanoate <=> (R)-3-Hydroxy-3-methyl-2-oxopentanoate (R05069, EC 1.1.1.86). Catalysed by ketol-acid reductoisomerase: C0214_01255.
8) (R)-3-Hydroxy-3-methyl-2-oxopentanoate <=> (R)-2,3-Dihydroxy-3-methylpentanoate. (R)-2,3-Dihydroxy-3-methylpentanoate + NADP+ <=> (R)-3-Hydroxy-3-methyl-2-oxopentanoate + NADPH + H+ (R05068, EC 1.1.1.86). Catalysed by ketol-acid reductoisomerase: C0214_01255.
9) (R)-2,3-Dihydroxy-3-methylpentanoate <=> (S)-3-Methyl-2-oxopentanoic acid. (R)-2,3-Dihydroxy-3-methylpentanoate <=> (S)-3-Methyl-2-oxopentanoic acid + H2O (R05070, EC 4.2.1.9). Catalysed by dihydroxy-acid dehydratase: ilvD, C0214_15030.
10) (S)-3-Methyl-2-oxopentanoic acid <=> L-Isoleucine. L-Isoleucine + 2-Oxoglutarate <=> (S)-3-Methyl-2-oxopentanoic acid + L-Glutamate (R02199, EC 2.6.1.42). Catalysed by branched-chain amino acid aminotransferase: C0214_14495, C0214_21540.

Reaction sequence 2:
1) 5-Phospho-alpha-D-ribose 1-diphosphate <=> 1-(5-Phospho-D-ribosyl)-ATP. 1-(5-Phospho-D-ribosyl)-ATP + Diphosphate <=> ATP + 5-Phospho-alpha-D-ribose 1-diphosphate (R01071, EC 2.4.2.17). Catalysed by ATP phosphoribosyltransferase: C0214_08455; ATP phosphoribosyltransferase regulatory subunit: C0214_08460.
2) 1-(5-Phospho-D-ribosyl)-ATP <=> Phosphoribosyl-AMP. 1-(5-Phospho-D-ribosyl)-ATP + H2O <=> Phosphoribosyl-AMP + Diphosphate (R04035, EC 3.6.1.31). Catalysed by phosphoribosyl-ATP pyrophosphohydrolase: C0214_14415.
3) Phosphoribosyl-AMP <=> 5-(5-Phospho-D-ribosylaminoformimino)-1-(5-phosphoribosyl)-imidazole-4-carboxamide. Phosphoribosyl-AMP + H2O <=> 5-(5-Phospho-D-ribosylaminoformimino)-1-(5-phosphoribosyl)-imidazole-4-carboxamide (R04037, EC 3.5.4.19). Catalysed by phosphoribosyl-AMP cyclohydrolase: C0214_12760.
4) 5-(5-Phospho-D-ribosylaminoformimino)-1-(5-phosphoribosyl)-imidazole-4-carboxamide <=> N-(5'-Phospho-D-1'-ribulosylformimino)-5-amino-1-(5''-phospho-D-ribosyl)-4-imidazolecarboxamide (R04640, EC 5.3.1.16). Catalysed by phosphoribosylformimino-5-aminoimidazole carboxamide ribotide isomerase: C0214_10545, C0214_14405.
5) N-(5'-Phospho-D-1'-ribulosylformimino)-5-amino-1-(5''-phospho-D-ribosyl)-4-imidazolecarboxamide <=> D-erythro-1-(Imidazol-4-yl)glycerol 3-phosphate. N-(5'-Phospho-D-1'-ribulosylformimino)-5-amino-1-(5''-phospho-D-ribosyl)-4-imidazolecarboxamide + L-Glutamine <=> D-erythro-1-(Imidazol-4-yl)glycerol 3-phosphate + 1-(5'-Phosphoribosyl)-5-amino-4-imidazolecarboxamide + L-Glutamate (R04558, EC 4.3.2.10). Catalysed by imidazole glycerol-phosphate synthase subunit HisF: C0214_14410; imidazole glycerol-phosphate synthase subunit HisH: C0214_14400.
6) D-erythro-1-(Imidazol-4-yl)glycerol 3-phosphate <=> 3-(Imidazol-4-yl)-2-oxopropyl phosphate. D-erythro-1-(Imidazol-4-yl)glycerol 3-phosphate <=> 3-(Imidazol-4-yl)-2-oxopropyl phosphate + H2O (R03457, EC 4.2.1.19). Catalysed by imidazoleglycerol-phosphate dehydratase: C0214_14390.
7) 3-(Imidazol-4-yl)-2-oxopropyl phosphate <=> L-Histidinol phosphate. L-Histidinol phosphate + 2-Oxoglutarate <=> 3-(Imidazol-4-yl)-2-oxopropyl phosphate + L-Glutamate (R03243, EC 2.6.1.9). Catalysed by histidinol-phosphate aminotransferase: C0214_09875.
8) L-Histidinol phosphate <=> L-Histidinol. L-Histidinol phosphate + H2O <=> L-Histidinol + Orthophosphate (R03013, EC 3.1.3.15). Catalysed by histidinol-phosphatase: C0214_20870, hisN (C0214_25060).
9) L-Histidinol <=> L-Histidinal. L-Histidinol + NAD+ <=> L-Histidinal + NADH + H+ (R03012, EC 1.1.1.23). Catalysed by histidinol dehydrogenase: hisD (C0214_11310).
10) L-Histidinal <=> L-Histidine. L-Histidinal + H2O + NAD+ <=> L-Histidine + NADH + H+ (R01163, EC 1.1.1.23). Catalysed by histidinol dehydrogenase: hisD.

Reaction sequence 3:
1) Phosphoenolpyruvate + D-Erythrose 4-phosphate <=> 2-Dehydro-3-deoxy-D-arabino-heptonate 7-phosphate. Phosphoenolpyruvate + D-Erythrose 4-phosphate + H2O <=> 2-Dehydro-3-deoxy-D-arabino-heptonate 7-phosphate + Orthophosphate (R01826, EC 2.5.1.54). Catalysed by 3-deoxy-7-phosphoheptulonate synthase: C0214_11370.
2) 2-Dehydro-3-deoxy-D-arabino-heptonate 7-phosphate <=> 3-Dehydroquinate. 2-Dehydro-3-deoxy-D-arabino-heptonate 7-phosphate <=> 3-Dehydroquinate + Orthophosphate (R03083, EC 4.2.3.4). Catalysed by shikimate kinase / 3-dehydroquinate synthase: C0214_09625.
3) 3-Dehydroquinate <=> 3-Dehydroshikimate. 3-Dehydroquinate <=> 3-Dehydroshikimate + H2O (R03084, EC 4.2.1.10). Catalysed by 3-dehydroquinate dehydratase II: aroQ (C0214_04750).
4) 3-Dehydroshikimate <=> Shikimate. Shikimate + NADP+ <=> 3-Dehydroshikimate + NADPH + H+ (R02413, EC 1.1.1.25). Catalysed by shikimate dehydrogenase: C0214_08415.
5) Shikimate <=> Shikimate 3-phosphate. ATP + Shikimate <=> ADP + Shikimate 3-phosphate (R02412, EC 2.7.1.71). Catalysed by shikimate kinase / 3-dehydroquinate synthase: C0214_09625.
6) Shikimate 3-phosphate <=> 5-O-(1-Carboxyvinyl)-3-phosphoshikimate. Phosphoenolpyruvate + Shikimate 3-phosphate <=> Orthophosphate + 5-O-(1-Carboxyvinyl)-3-phosphoshikimate (R03460, EC 2.5.1.19). Catalysed by 3-phosphoshikimate 1-carboxyvinyltransferase: aroA (C0214_12025).
7) 5-O-(1-Carboxyvinyl)-3-phosphoshikimate <=> Chorismate. 5-O-(1-Carboxyvinyl)-3-phosphoshikimate <=> Chorismate + Orthophosphate (R01714, EC 4.2.3.5). Catalysed by chorismate synthase: C0214_16555.

Reaction sequence 4:
1) Chorismate <=> Anthranilate. Chorismate + Ammonia <=> Anthranilate + Pyruvate + H2O (R00985, EC 4.1.3.27). Catalysed by anthranilate synthase component I: trpE (C0214_25620); anthranilate synthase component II: C0214_25625. Alternatively: Chorismate + L-Glutamine <=> Anthranilate + Pyruvate + L-Glutamate (R00986, EC 4.1.3.27). Catalysed by anthranilate synthase component I: trpE; anthranilate synthase component II: C0214_25625.
2) Anthranilate <=> N-(5-Phospho-D-ribosyl)anthranilate. N-(5-Phospho-D-ribosyl)anthranilate + Diphosphate <=> Anthranilate + 5-Phospho-alpha-D-ribose 1-diphosphate (R01073, EC 2.4.2.18). Catalysed by anthranilate phosphoribosyltransferase: trpD (C0214_25630).
3) N-(5-Phospho-D-ribosyl)anthranilate <=> 1-(2-Carboxyphenylamino)-1-deoxy-D-ribulose 5-phosphate (R03509, EC 5.3.1.24). Catalysed by phosphoribosylanthranilate isomerase: C0214_00520.
4) 1-(2-Carboxyphenylamino)-1-deoxy-D-ribulose 5-phosphate <=> Indoleglycerol phosphate. 1-(2-Carboxyphenylamino)-1-deoxy-D-ribulose 5-phosphate <=> Indoleglycerol phosphate + CO2 + H2O (R03508, EC 4.1.1.48). Catalysed by indole-3-glycerol phosphate synthase: C0214_25635.
5) Indoleglycerol phosphate <=> L-Tryptophan. L-Serine + Indoleglycerol phosphate <=> L-Tryptophan + D-Glyceraldehyde 3-phosphate + H2O (R02722, EC 4.2.1.20). Catalysed by tryptophan synthase alpha chain: C0214_24510; tryptophan synthase beta chain: trpB (C0214_00515).

Reaction sequence 5:
1) L-Aspartate <=> 4-Phospho-L-aspartate. ATP + L-Aspartate <=> ADP + 4-Phospho-L-aspartate (R00480, EC 2.7.2.4). Catalysed by aspartate kinase: C0214_04115.
2) 4-Phospho-L-aspartate <=> L-Aspartate 4-semialdehyde. L-Aspartate 4-semialdehyde + Orthophosphate + NADP+ <=> 4-Phospho-L-aspartate + NADPH + H+ (R02291, EC 1.2.1.11). Catalysed by aspartate-semialdehyde dehydrogenase: C0214_15165.
3) L-Aspartate 4-semialdehyde <=> L-Homoserine. L-Homoserine + NAD+ <=> L-Aspartate 4-semialdehyde + NADH + H+ (R01773, EC 1.1.1.3). Catalysed by homoserine dehydrogenase: C0214_11220. Alternatively: L-Homoserine + NADP+ <=> L-Aspartate 4-semialdehyde + NADPH + H+ (R01775, EC 1.1.1.3). Catalysed by homoserine dehydrogenase: C0214_11220.
4) L-Homoserine <=> O-Phospho-L-homoserine. ATP + L-Homoserine <=> ADP + O-Phospho-L-homoserine (R01771, EC 2.7.1.39). Catalysed by homoserine kinase type II: thrB (C0214_14620).
5) O-Phospho-L-homoserine <=> L-Threonine. O-Phospho-L-homoserine + H2O <=> L-Threonine + Orthophosphate (R01466, EC 4.2.3.1). Catalysed by threonine synthase: C0214_17995.

Reaction sequence 6 (genes listed for only part of it):
1) Geranylgeranyl diphosphate <=> Prephytoene diphosphate. 2 Geranylgeranyl diphosphate <=> Diphosphate + Prephytoene diphosphate (R02065, EC 2.5.1.32). Catalysed by 15-cis-phytoene synthase: C0214_16675, C0214_23200.
2) Prephytoene diphosphate <=> 15-cis-Phytoene. Prephytoene diphosphate <=> Diphosphate + 15-cis-Phytoene (R04218, EC 2.5.1.32). Catalysed by 15-cis-phytoene synthase: C0214_16675, C0214_23200.
3) 15-cis-Phytoene <=> 15,9'-dicis-Phytofluene. Reaction R09653.
4) 15,9'-dicis-Phytofluene <=> 9,15,9'-tricis-zeta-Carotene. Reaction R09654.
5) 9,15,9'-tricis-zeta-Carotene <=> 9,9'-dicis-zeta-Carotene. Reaction R09655.
6) 9,9'-dicis-zeta-Carotene <=> 7,9,9'-tricis-Neurosporene. Reaction R09656.
7) 7,9,9'-tricis-Neurosporene <=> 7,9,7',9'-tetracis-Lycopene. Reaction R09658.
8) 7,9,7',9'-tetracis-Lycopene <=> Lycopene. Reaction R07512.
9) From the product of step 2: 15-cis-Phytoene <=> all-trans-Phytofluene. 15-cis-Phytoene + Acceptor <=> all-trans-Phytofluene + Reduced acceptor (R09692, EC 1.3.99.28, 1.3.99.29, 1.3.99.31). Catalysed by phytoene desaturase: C0214_16670, C0214_18850.
10) all-trans-Phytofluene <=> all-trans-zeta-Carotene. all-trans-Phytofluene + Acceptor <=> all-trans-zeta-Carotene + Reduced acceptor (R04787, EC 1.3.99.28, 1.3.99.29, 1.3.99.31). Catalysed by phytoene desaturase: C0214_16670, C0214_18850.
11) all-trans-zeta-Carotene <=> all-trans-Neurosporene. all-trans-zeta-Carotene + Reduced acceptor + Oxygen <=> all-trans-Neurosporene + 2 H2O + Acceptor (R04798, EC 1.3.99.26, 1.3.99.28, 1.3.99.31). Catalysed by phytoene desaturase: C0214_16670, C0214_18850.
12) all-trans-Neurosporene <=> Lycopene. all-trans-Neurosporene + Reduced acceptor + Oxygen <=> Lycopene + Acceptor + 2 H2O (R04800, EC 1.3.99.26, 1.3.99.31). Catalysed by phytoene desaturase: C0214_16670, C0214_18850.

Reaction sequence 7:
1) Lycopene <=> 1-Hydroxy-1,2-dihydrolycopene. Lycopene + H2O <=> 1-Hydroxy-1,2-dihydrolycopene (R07519, EC 4.2.1.131). Catalysed by carotenoid 1,2-hydratase: C0214_15280.
2) 1-Hydroxy-1,2-dihydrolycopene <=> 3,4-Dehydrorhodopin. 1-Hydroxy-1,2-dihydrolycopene + Acceptor <=> 3,4-Dehydrorhodopin + Reduced acceptor (R07520, EC 1.3.99.27). Catalysed by 1-hydroxycarotenoid 3,4-desaturase: C0214_15285.
3) 3,4-Dehydrorhodopin <=> Anhydrorhodovibrin. 3,4-Dehydrorhodopin + S-Adenosyl-L-methionine <=> Anhydrorhodovibrin + S-Adenosyl-L-homocysteine (R07521, EC 2.1.1.210). Catalysed by demethylspheroidene O-methyltransferase: C0214_15295.
4) Anhydrorhodovibrin <=> Rhodovibrin. Anhydrorhodovibrin + H2O <=> Rhodovibrin (R07522, EC 4.2.1.131). Catalysed by carotenoid 1,2-hydratase: C0214_15280.
5) Rhodovibrin <=> Hydroxyspirilloxanthin (R07523, EC 1.3.99.27). Catalysed by 1-hydroxycarotenoid 3,4-desaturase: C0214_15285.
6) Hydroxyspirilloxanthin <=> Spirilloxanthin. Hydroxyspirilloxanthin + S-Adenosyl-L-methionine <=> Spirilloxanthin + S-Adenosyl-L-homocysteine (R07524, EC 2.1.1.210). Catalysed by demethylspheroidene O-methyltransferase: C0214_15295.

Reaction sequence 8:
1) 3-Methyl-2-oxobutanoic acid + Acetyl-CoA <=> alpha-Isopropylmalate. alpha-Isopropylmalate + CoA <=> Acetyl-CoA + 3-Methyl-2-oxobutanoic acid + H2O (R01213, EC 2.3.3.13). Catalysed by 2-isopropylmalate synthase: C0214_15025.
2) alpha-Isopropylmalate <=> (2R,3S)-3-Isopropylmalate. alpha-Isopropylmalate <=> 2-Isopropylmaleate + H2O (R03968, EC 4.2.1.33). Catalysed by 3-isopropylmalate/(R)-2-methylmalate dehydratase large subunit: leuC (C0214_23885); 3-isopropylmalate/(R)-2-methylmalate dehydratase small subunit: leuD (C0214_01295). Then: (2R,3S)-3-Isopropylmalate <=> 2-Isopropylmaleate + H2O (R04001, EC 4.2.1.33). Catalysed by 3-isopropylmalate/(R)-2-methylmalate dehydratase large subunit: leuC; 3-isopropylmalate/(R)-2-methylmalate dehydratase small subunit: leuD.
3) (2R,3S)-3-Isopropylmalate => 4-Methyl-2-oxopentanoate. (2R,3S)-3-Isopropylmalate + NAD+ <=> (2S)-2-Isopropyl-3-oxosuccinate + NADH + H+ (R04426, EC 1.1.1.85). Catalysed by 3-isopropylmalate dehydrogenase: leuB (C0214_14270). Then: 4-Methyl-2-oxopentanoate + CO2 <=> (2S)-2-Isopropyl-3-oxosuccinate (R01652). Non-enzymatic.

Reaction sequence 9:
1) D-Glucose 1-phosphate <=> dTDP-glucose. dTTP + D-Glucose 1-phosphate <=> Diphosphate + dTDP-glucose (R02328, EC 2.7.7.24). Catalysed by glucose-1-phosphate thymidylyltransferase: rfbA (C0214_13415).
2) dTDP-glucose <=> dTDP-4-oxo-6-deoxy-D-glucose. dTDP-glucose <=> dTDP-4-oxo-6-deoxy-D-glucose + H2O (R06513, EC 4.2.1.46). Catalysed by dTDP-glucose 4,6-dehydratase: rfbB (C0214_13405).
3) dTDP-4-oxo-6-deoxy-D-glucose <=> dTDP-4-dehydro-beta-L-rhamnose (R06514, EC 5.1.3.13). Catalysed by dTDP-4-dehydrorhamnose 3,5-epimerase: C0214_03560, rfbC (C0214_13400).
4) dTDP-4-dehydro-beta-L-rhamnose <=> dTDP-L-rhamnose. dTDP-L-rhamnose + NADP+ <=> dTDP-4-dehydro-beta-L-rhamnose + NADPH + H+ (R02777, EC 1.1.1.133). Catalysed by dTDP-4-dehydrorhamnose reductase: rfbD (C0214_13410).

Reaction sequence 10:
1) L-Serine <=> O-Acetyl-L-serine. L-Serine + Acetyl-CoA <=> O-Acetyl-L-serine + CoA (R00586, EC 2.3.1.30). Catalysed by serine O-acetyltransferase: cysE (C0214_08740), cysE (C0214_11930).
2) O-Acetyl-L-serine + Hydrogen sulfide <=> L-Cysteine. O-Acetyl-L-serine + Hydrogen sulfide <=> L-Cysteine + Acetate (R00897, EC 2.5.1.47). Catalysed by cysteine synthase: cysK (C0214_04195), C0214_07935.

Reaction sequence 11 (genes listed for only part of it):
1) GTP <=> 2,5-Diamino-6-(5-phospho-D-ribosylamino)pyrimidin-4(3H)-one. GTP + 4 H2O <=> Formate + 2,5-Diamino-6-(5-phospho-D-ribosylamino)pyrimidin-4(3H)-one + 2 Orthophosphate (R00425, EC 3.5.4.25). Catalysed by 3,4-dihydroxy 2-butanone 4-phosphate synthase / GTP cyclohydrolase II: ribB (C0214_16560).
2) 2,5-Diamino-6-(5-phospho-D-ribosylamino)pyrimidin-4(3H)-one <=> 5-Amino-6-(5'-phosphoribosylamino)uracil. 2,5-Diamino-6-(5-phospho-D-ribosylamino)pyrimidin-4(3H)-one + H2O <=> 5-Amino-6-(5'-phosphoribosylamino)uracil + Ammonia (R03459, EC 3.5.4.26). Catalysed by diaminohydroxyphosphoribosylaminopyrimidine deaminase / 5-amino-6-(5-phosphoribosylamino)uracil reductase: ribD (C0214_17585).
3) 5-Amino-6-(5'-phosphoribosylamino)uracil <=> 5-Amino-6-(5'-phospho-D-ribitylamino)uracil. 5-Amino-6-(5'-phospho-D-ribitylamino)uracil + NADP+ <=> 5-Amino-6-(5'-phosphoribosylamino)uracil + NADPH + H+ (R03458, EC 1.1.1.193). Catalysed by diaminohydroxyphosphoribosylaminopyrimidine deaminase / 5-amino-6-(5-phosphoribosylamino)uracil reductase: ribD.
4) 5-Amino-6-(5'-phospho-D-ribitylamino)uracil <=> 5-Amino-6-(1-D-ribitylamino)uracil. Reaction R07280.
5) New starting compound: D-Ribulose 5-phosphate <=> L-3,4-Dihydroxybutan-2-one 4-phosphate. D-Ribulose 5-phosphate <=> L-3,4-Dihydroxybutan-2-one 4-phosphate + Formate (R07281, EC 4.1.99.12). Catalysed by 3,4-dihydroxy 2-butanone 4-phosphate synthase / GTP cyclohydrolase II: ribB.
6) 5-Amino-6-(1-D-ribitylamino)uracil + L-3,4-Dihydroxybutan-2-one 4-phosphate <=> 6,7-Dimethyl-8-(D-ribityl)lumazine. 5-Amino-6-(1-D-ribitylamino)uracil + L-3,4-Dihydroxybutan-2-one 4-phosphate <=> 6,7-Dimethyl-8-(D-ribityl)lumazine + 2 H2O + Orthophosphate (R04457, EC 2.5.1.78). Catalysed by 6,7-dimethyl-8-ribityllumazine synthase: C0214_17555.
7) 6,7-Dimethyl-8-(D-ribityl)lumazine <=> Riboflavin. 2 6,7-Dimethyl-8-(D-ribityl)lumazine <=> Riboflavin + 5-Amino-6-(1-D-ribitylamino)uracil (R00066, EC 2.5.1.9). Catalysed by riboflavin synthase: C0214_17580.
8) Riboflavin <=> FMN. ATP + Riboflavin <=> ADP + FMN (R00549, EC 2.7.1.26). Catalysed by riboflavin kinase / FMN adenylyltransferase: C0214_01830.
9) FMN <=> FAD. ATP + FMN <=> Diphosphate + FAD (R00161, EC 2.7.7.2). Catalysed by riboflavin kinase / FMN adenylyltransferase: C0214_01830.

Reaction sequence 12 (genes listed for only part of it):
1) L-Glutamate <=> L-Glutamyl-tRNA(Glu). tRNA(Glu) + L-Glutamate + ATP <=> L-Glutamyl-tRNA(Glu) + Diphosphate + AMP (R05578, EC 6.1.1.17). Catalysed by glutamyl-tRNA synthetase: C0214_25680, C0214_26040.
2) L-Glutamyl-tRNA(Glu) <=> (S)-4-Amino-5-oxopentanoate. Reaction R04109.
3) (S)-4-Amino-5-oxopentanoate <=> 5-Aminolevulinate. Reaction R02272.
4) 5-Aminolevulinate <=> Porphobilinogen. 2 5-Aminolevulinate <=> Porphobilinogen + 2 H2O (R00036, EC 4.2.1.24). Catalysed by porphobilinogen synthase: C0214_23280.
5) Porphobilinogen <=> Hydroxymethylbilane. 4 Porphobilinogen + H2O <=> Hydroxymethylbilane + 4 Ammonia (R00084, EC 2.5.1.61). Catalysed by hydroxymethylbilane synthase: C0214_26515.
6) Hydroxymethylbilane <=> Uroporphyrinogen III. Hydroxymethylbilane <=> Uroporphyrinogen III + H2O (R03165, EC 4.2.1.75). Catalysed by uroporphyrinogen-III synthase: C0214_03215.
7) Uroporphyrinogen III <=> Coproporphyrinogen III. Uroporphyrinogen III <=> Coproporphyrinogen III + 4 CO2 (R03197, EC 4.1.1.37). Catalysed by uroporphyrinogen decarboxylase: C0214_08440.
8) Coproporphyrinogen III <=> Protoporphyrinogen IX. Coproporphyrinogen III + Oxygen <=> Protoporphyrinogen IX + 2 CO2 + 2 H2O (R03220, EC 1.3.3.3). Catalysed by coproporphyrinogen III oxidase: C0214_02825. Alternatively: Coproporphyrinogen III + 2 S-Adenosyl-L-methionine <=> Protoporphyrinogen IX + 2 CO2 + 2 L-Methionine + 2 5'-Deoxyadenosine (R06895, EC 1.3.98.3). Catalysed by oxygen-independent coproporphyrinogen III oxidase: hemN (C0214_01555), C0214_17095.
9) Protoporphyrinogen IX => Protoporphyrin. Protoporphyrinogen IX + 3 Acceptor <=> Protoporphyrin + 3 Reduced acceptor (R12605, EC 1.3.99.-). Catalysed by protoporphyrinogen IX oxidase: hemJ (C0214_08445).
10) Protoporphyrin <=> Heme. Protoporphyrin + Fe2+ <=> Heme + 2 H+ (R00310, EC 4.98.1.1). Catalysed by protoporphyrin/coproporphyrin ferrochelatase: C0214_08330.

Reaction sequence 13 (genes listed for only part of it):
1) D-Glyceraldehyde 3-phosphate + Pyruvate <=> 1-Deoxy-D-xylulose 5-phosphate. Pyruvate + D-Glyceraldehyde 3-phosphate <=> 1-Deoxy-D-xylulose 5-phosphate + CO2 (R05636, EC 2.2.1.7). Catalysed by 1-deoxy-D-xylulose-5-phosphate synthase: C0214_10770, C0214_23610.
2) 1-Deoxy-D-xylulose 5-phosphate <=> 2-C-Methyl-D-erythritol 4-phosphate. 2-C-Methyl-D-erythritol 4-phosphate + NADP+ <=> 1-Deoxy-D-xylulose 5-phosphate + NADPH + H+ (R05688, EC 1.1.1.267). Catalysed by 1-deoxy-D-xylulose-5-phosphate reductoisomerase: C0214_11830.
3) 2-C-Methyl-D-erythritol 4-phosphate <=> 4-(Cytidine 5'-diphospho)-2-C-methyl-D-erythritol. 2-C-Methyl-D-erythritol 4-phosphate + CTP <=> 4-(Cytidine 5'-diphospho)-2-C-methyl-D-erythritol + Diphosphate (R05633, EC 2.7.7.60). Catalysed by 2-C-methyl-D-erythritol 4-phosphate cytidylyltransferase / 2-C-methyl-D-erythritol 2,4-cyclodiphosphate synthase: ispDF (C0214_15710).
4) 4-(Cytidine 5'-diphospho)-2-C-methyl-D-erythritol <=> 2-Phospho-4-(cytidine 5'-diphospho)-2-C-methyl-D-erythritol. 4-(Cytidine 5'-diphospho)-2-C-methyl-D-erythritol + ATP <=> 2-Phospho-4-(cytidine 5'-diphospho)-2-C-methyl-D-erythritol + ADP (R05634, EC 2.7.1.148). Catalysed by 4-diphosphocytidyl-2-C-methyl-D-erythritol kinase: C0214_17280.
5) 2-Phospho-4-(cytidine 5'-diphospho)-2-C-methyl-D-erythritol <=> 2-C-Methyl-D-erythritol 2,4-cyclodiphosphate. 2-Phospho-4-(cytidine 5'-diphospho)-2-C-methyl-D-erythritol <=> 2-C-Methyl-D-erythritol 2,4-cyclodiphosphate + CMP (R05637, EC 4.6.1.12). Catalysed by 2-C-methyl-D-erythritol 4-phosphate cytidylyltransferase / 2-C-methyl-D-erythritol 2,4-cyclodiphosphate synthase: ispDF.
6) 2-C-Methyl-D-erythritol 2,4-cyclodiphosphate <=> 1-Hydroxy-2-methyl-2-butenyl 4-diphosphate. 2-C-Methyl-D-erythritol 2,4-cyclodiphosphate + 2 Reduced ferredoxin <=> 1-Hydroxy-2-methyl-2-butenyl 4-diphosphate + H2O + 2 Oxidized ferredoxin (R08689, EC 1.17.7.1). Catalysed by (E)-4-hydroxy-3-methylbut-2-enyl-diphosphate synthase: ispG (C0214_09855). Alternatively: 1-Hydroxy-2-methyl-2-butenyl 4-diphosphate + H2O + Oxidized flavodoxin <=> 2-C-Methyl-D-erythritol 2,4-cyclodiphosphate + Reduced flavodoxin (R10859, EC 1.17.7.3). Catalysed by (E)-4-hydroxy-3-methylbut-2-enyl-diphosphate synthase: ispG.
7) 1-Hydroxy-2-methyl-2-butenyl 4-diphosphate <=> Isopentenyl diphosphate. 1-Hydroxy-2-methyl-2-butenyl 4-diphosphate + 2 Reduced ferredoxin + 2 H+ <=> Isopentenyl diphosphate + 2 Oxidized ferredoxin + H2O (R05884, EC 1.17.7.4). Catalysed by 4-hydroxy-3-methylbut-2-en-1-yl diphosphate reductase: C0214_14615.
8) Isopentenyl diphosphate <=> Dimethylallyl diphosphate. Reaction R01123.

Reaction sequence 14 (genes listed for only part of it):
1) D-Ribulose 1,5-bisphosphate <=> 2-Phosphoglycolate + 3-Phospho-D-glycerate. Reaction R03140.
2) 2-Phosphoglycolate <=> Glycolate. 2-Phosphoglycolate + H2O <=> Glycolate + Orthophosphate (R01334, EC 3.1.3.18). Catalysed by phosphoglycolate phosphatase: C0214_01225, C0214_11650, gph (C0214_12915).
3) Glycolate + Oxygen <=> Glyoxylate + Hydrogen peroxide (R00475, EC 1.1.3.15). Catalysed by glycolate dehydrogenase FAD-linked subunit: C0214_03935; glycolate dehydrogenase FAD-binding subunit: C0214_26205; glycolate dehydrogenase iron-sulfur subunit: C0214_17485.
4) Hydrogen peroxide <=> Oxygen. 2 Hydrogen peroxide <=> Oxygen + 2 H2O (R00009, EC 1.11.1.6). Catalysed by catalase: C0214_01270, C0214_17785, C0214_25425.
5) From the product of step 3: Glyoxylate + L-Glutamate <=> 2-Oxoglutarate + Glycine. Glycine + 2-Oxoglutarate <=> Glyoxylate + L-Glutamate (R00372, EC 2.6.1.44). Catalysed by alanine-glyoxylate transaminase / serine-glyoxylate transaminase / serine-pyruvate transaminase: C0214_10345, C0214_23050.
  Alternative to step 5: Glyoxylate => Glycine. L-Alanine + Glyoxylate <=> Pyruvate + Glycine (R00369, EC 2.6.1.44). Catalysed by alanine-glyoxylate transaminase / serine-glyoxylate transaminase / serine-pyruvate transaminase: C0214_10345, C0214_23050.
6) Glycine <=> L-Serine. 5,10-Methylenetetrahydrofolate + Glycine + H2O <=> Tetrahydrofolate + L-Serine (R00945, EC 2.1.2.1). Catalysed by glycine hydroxymethyltransferase: glyA (C0214_17600).
7) L-Serine + Glyoxylate <=> Hydroxypyruvate + Glycine (R00588, EC 2.6.1.45). Catalysed by alanine-glyoxylate transaminase / serine-glyoxylate transaminase / serine-pyruvate transaminase: C0214_10345, C0214_23050.
8) Hydroxypyruvate <=> D-Glycerate. D-Glycerate + NAD+ <=> Hydroxypyruvate + NADH + H+ (R01388, EC 1.1.1.26, 1.1.1.29). Catalysed by glyoxylate reductase: C0214_01835; glycerate dehydrogenase: C0214_10350.
9) D-Glycerate <=> 3-Phospho-D-glycerate. Reaction R01514.
10) From the product of step 7: Glycine <=> Ammonia. Glycine + Tetrahydrofolate + NAD+ <=> 5,10-Methylenetetrahydrofolate + Ammonia + CO2 + NADH + H+ (R01221, EC 1.4.1.27). Catalysed by glycine cleavage system P protein (glycine dehydrogenase): gcvP (C0214_03580); dihydrolipoyl dehydrogenase: C0214_09585, lpdA (C0214_15615), C0214_22415; glycine cleavage system T protein (aminomethyltransferase): C0214_03590, C0214_27050; glycine cleavage system H protein: gcvH (C0214_03585).

Reaction sequence 15 (genes listed for only part of it):
1) L-Aspartate <=> 4-Phospho-L-aspartate. Reaction R00480 (C0214_04115), as in step 1 of reaction sequence 5.
2) 4-Phospho-L-aspartate <=> L-Aspartate 4-semialdehyde. Reaction R02291 (C0214_15165), as in step 2 of reaction sequence 5.
3) L-Aspartate 4-semialdehyde <=> (2S,4S)-4-Hydroxy-2,3,4,5-tetrahydrodipicolinate. L-Aspartate 4-semialdehyde + Pyruvate <=> (2S,4S)-4-Hydroxy-2,3,4,5-tetrahydrodipicolinate + H2O (R10147, EC 4.3.3.7). Catalysed by 4-hydroxy-tetrahydrodipicolinate synthase: C0214_03035, C0214_17700.
4) (2S,4S)-4-Hydroxy-2,3,4,5-tetrahydrodipicolinate <=> 2,3,4,5-Tetrahydrodipicolinate. 2,3,4,5-Tetrahydrodipicolinate + NAD+ + H2O <=> (2S,4S)-4-Hydroxy-2,3,4,5-tetrahydrodipicolinate + NADH + H+ (R04198, EC 1.17.1.8). Catalysed by 4-hydroxy-tetrahydrodipicolinate reductase: C0214_14185. Alternatively: 2,3,4,5-Tetrahydrodipicolinate + NADP+ + H2O <=> (2S,4S)-4-Hydroxy-2,3,4,5-tetrahydrodipicolinate + NADPH + H+ (R04199, EC 1.17.1.8). Catalysed by 4-hydroxy-tetrahydrodipicolinate reductase: C0214_14185.
5) 2,3,4,5-Tetrahydrodipicolinate <=> LL-2,6-Diaminoheptanedioate. Reaction R07613.
6) LL-2,6-Diaminoheptanedioate <=> meso-2,6-Diaminoheptanedioate (R02735, EC 5.1.1.7). Catalysed by diaminopimelate epimerase: C0214_15255.
7) meso-2,6-Diaminoheptanedioate <=> L-Lysine. meso-2,6-Diaminoheptanedioate <=> L-Lysine + CO2 (R00451, EC 4.1.1.20). Catalysed by diaminopimelate decarboxylase: lysA (C0214_10220), C0214_18770.

Reaction sequence 16 (genes listed for only part of it):
1) L-Glutamyl-tRNA(Glu) <=> (S)-4-Amino-5-oxopentanoate. Reaction R04109.
2) (S)-4-Amino-5-oxopentanoate <=> 5-Aminolevulinate. Reaction R02272.
3) 5-Aminolevulinate <=> Porphobilinogen. Reaction R00036 (C0214_23280), as in step 4 of reaction sequence 12.
4) Porphobilinogen <=> Hydroxymethylbilane. Reaction R00084 (C0214_26515), as in step 5 of reaction sequence 12.
5) Hydroxymethylbilane <=> Uroporphyrinogen III. Reaction R03165 (C0214_03215), as in step 6 of reaction sequence 12.
6) Uroporphyrinogen III <=> Precorrin 2. 2 S-Adenosyl-L-methionine + Uroporphyrinogen III <=> 2 S-Adenosyl-L-homocysteine + Precorrin 2 (R03194, EC 2.1.1.107). Catalysed by uroporphyrin-III C-methyltransferase / precorrin-2 dehydrogenase / sirohydrochlorin ferrochelatase: cobA (C0214_17845).
7) Precorrin 2 <=> Sirohydrochlorin. Precorrin 2 + NAD+ <=> Sirohydrochlorin + NADH + H+ (R03947, EC 1.3.1.76). Catalysed by uroporphyrin-III C-methyltransferase / precorrin-2 dehydrogenase / sirohydrochlorin ferrochelatase: cobA.
8) Sirohydrochlorin <=> Siroheme. Siroheme + 2 H+ <=> Fe2+ + Sirohydrochlorin (R02864, EC 4.99.1.4). Catalysed by uroporphyrin-III C-methyltransferase / precorrin-2 dehydrogenase / sirohydrochlorin ferrochelatase: cobA.

Reaction sequence 17:
1) Ammonia <=> L-Glutamine. ATP + L-Glutamate + Ammonia <=> ADP + Orthophosphate + L-Glutamine (R00253, EC 6.3.1.2). Catalysed by glutamine synthetase: C0214_13320, glnA (C0214_13325).
2) L-Glutamine <=> Carbamoyl phosphate. 2 ATP + L-Glutamine + HCO3- + H2O <=> 2 ADP + Orthophosphate + L-Glutamate + Carbamoyl phosphate (R00575, EC 6.3.5.5). Catalysed by carbamoyl-phosphate synthase large subunit: C0214_04720; carbamoyl-phosphate synthase small subunit: C0214_02535.

The pathway described above: Biosynthesis of secondary metabolites - Methylobacterium sp. DM1
KEGG pathway metd01110
Class: Pathway map
